One subsystem of Path2Models BMID000000142755, a genome-scale metabolic model of Mannheimia haemolytica USDA-ARS-USMARC-183: 3 reactions and 4 genes.
The model assigns no subsystems; reactions are grouped by the KEGG pathway of their KEGG reaction, so a group may be only a fragment of its pathway. Arrows are two-way because the pipeline did not curate directions.

1. 5,10-Methylenetetrahydrofolate:glycine hydroxymethyltransferase, EC 2.1.2.1
   (6R)-5,10-methylenetetrahydrofolate + H2O + glycine <-> L-serine + (6S)-5,6,7,8-tetrahydrofolate  (intracellular)
   Genes: D650_6350

2. L-aspartate:ammonia ligase (AMP-forming), EC 6.3.1.1, 6.3.5.4
   H(+) + diphosphate(3-) + AMP + L-asparagine zwitterion <-> NH4(+) + ATP + L-aspartate(1-)  (intracellular)
   Genes: D650_230 or D650_10760 or D650_5590

3. L-Asparagine amidohydrolase, EC 3.5.1.1, 3.5.1.38, 3.5.5.4
   NH4(+) + L-aspartate(1-) <-> L-asparagine zwitterion + H2O  (intracellular)
   Genes: D650_10760 or D650_5590 or D650_230

Subsystem: Cyanoamino acid metabolism